One subsystem of AGORA2 Escherichia coli MS 78 1, a genome-scale metabolic model of Escherichia coli MS 78 1, version 2.01: 5 reactions and 3 genes.

reaction | equation | compartment | EC | gene rule | PMID
salicylate,NADH:oxygen oxidoreductase | 4-Hydroxymethylsalicylate + 2 H+ + NADH + O2 => 4-Hydroxymethylcatechol + CO2 + H2O + NAD+ | cytosol | 1.14.13.1 | WP_000170145.1 | -
salicylate,NADH:oxygen oxidoreductase | 2 H+ + m-Cresotic acid + NADH + O2 => 4-Methylcatechol + CO2 + H2O + NAD+ | cytosol | 1.14.13.1 | WP_000170145.1 | -
Spore photoproduct lyase (EC 4.1.99.-) | 2-Methylnaphthalene + Fumarate => Naphthyl-2-methyl-succinic acid | cytosol | 4.1.99.- | WP_001076997.1 | -
Acetyl-CoA:acetoacetyl-CoA transferase, alpha subunit (EC 2.8.3.8) | Naphthyl-2-methyl-succinic acid + Succinyl-CoA <=> Naphthyl-2-methyl-succinyl-CoA + Succinate | cytosol | 2.8.3.- | HMPREF9535_RS15555 and HMPREF9535_RS15555 | -
salicylate,NADH:oxygen oxidoreductase | 3-Methylsalicylate + 2 H+ + NADH + O2 => 3-Methylcatechol + CO2 + H2O + NAD+ | cytosol | 1.14.13.1 | WP_000170145.1 | -

Genes: WP_000170145.1, WP_001076997.1, HMPREF9535_RS15555

Subsystem: Naphthalene degradation